Transport in Pseudomonas aeruginosa PAO1
Subsystem of modelPOA_new (euba/BacArena), a genome-scale metabolic model of Pseudomonas aeruginosa PAO1. It holds 78 reactions and 132 genes.

1. S-Adenosyl-L-methionine:8-amino-7-oxononanoate aminotransferase
   S-Adenosyl-L-methionine + 8-Amino-7-oxononanoate <-> 7,8-Diaminononanoate + S-Adenosyl-4-methylthio-2-oxobutanoate
   Genes: bioA [PA0420]

2. Succinyl-CoA:3-oxoadipate CoA-transferase
   3-Oxoadipate + Succinyl-CoA <-> 3-Oxoadipyl-CoA + Succinate
   Genes: dhcA [PA1999] and dhcB [PA2000]

3. Phosphoenolpyruvate:UDP-N-acetyl-D-glucosamine1-carboxyvinyl-transferase
   Phosphoenolpyruvate + UDP-N-acetyl-D-glucosamine <-> Orthophosphate + UDP-N-acetyl-3-(1-carboxyvinyl)-D-glucosamine
   Genes: murA [PA4450]

4. cobalt transport in/out via permease (no H+)
   Cobalt <-> Cobalt[e]
   Genes: corA [PA5268]

5. Glycolate:NAD+ oxidoreductase
   NAD+ + Glycolate <-> NADH + H+ + Glyoxylate
   Genes: hprA [PA4626]

6. 2-Methylbutanoyl-CoA:(acceptor) 2,3-oxidoreductase
   2-Methylbutanoyl-CoA + FAD <-> FADH2 + 2-Methylbut-2-enoyl-CoA
   Genes: PA2552 or PA5020 or PA2550 or PA4979 or liuA [PA2015]

7. L-Lysine racemase
   L-Lysine <-> D-Lysine

8. (2S,3R)-3-Hydroxybutane-1,2,3-tricarboxylate hydro-lyase
   (2S,3R)-3-Hydroxybutane-1,2,3-tricarboxylate <-> H2O + (Z)-But-2-ene-1,2,3-tricarboxylate
   Genes: PA0794

9. L-Allothreonine acetaldehyde-lyase
   L-Allothreonine <-> Acetaldehyde + Glycine
   Genes: thrB [PA5495] or thrH [PA1757]

10. Glycoaldehydye reversible transport
   Glycolaldehyde[e] <-> Glycolaldehyde

11. HCO3 equilibration reaction
   H2O + CO2 <-> HCO3 + H+
   Genes: cynT [PA2053] or PA0102 or PA4676

12. Pyruvate:carbon-dioxide ligase (ADP-forming)
   Pyruvate + HCO3 + ATP <-> ADP + Orthophosphate + H+ + Oxaloacetate
   Genes: PA5436 and PA5437

13. Citrate hydro-lyase
   Citrate + 3 H+ <-> H2O + cis-Aconitate
   Genes: acnB [PA1787] or acnA [PA1562] or PA0794

14. Pseudomonas aeruginosa O5 antigen export
   Pseudomonas aeruginosa LPS - O5 antigen -> Pseudomonas aeruginosa LPS - O5 antigen[e]
   Genes: wzx [PA3153]

15. enolase-phosphatase E-1
   H2O + 2,3-diketo5-methylthio-1-phosphopentane -> 1,2-dihydroxy-3-keto-5-methylthiopentene + Orthophosphate + 2 H+
   Genes: masA [PA1685]

16. Allantoate amidinohydrolase
   H2O + Allantoate -> (-)-Ureidoglycolate + Urea
   Genes: alc [PA1515]

17. protoporphyrinogen oxidase anaerobic
   Protoporphyrinogen IX -> Protoporphyrin + 6 H+

18. L-Serine hydro-lyase (adding indoleglycerol-phosphate)
   L-Serine + Indoleglycerol phosphate -> H2O + D-Glyceraldehyde 3-phosphate + L-Tryptophan
   Genes: trpA [PA0035] and trpB [PA0036]

19. Sedoheptulose-7-phosphate:D-glyceraldehyde-3-phosphateglycolaldehyde transferase
   D-Glyceraldehyde 3-phosphate + D-Fructose 6-phosphate <-> D-Erythrose 4-phosphate + D-Xylulose 5-phosphate
   Genes: tktA [PA0548]

20. Sedoheptulose-7-phosphate:D-glyceraldehyde-3-phosphateglyceronetransferase
   D-Glyceraldehyde 3-phosphate + Sedoheptulose 7-phosphate <-> D-Erythrose 4-phosphate + D-Fructose 6-phosphate
   Genes: tal [PA2796]

21. Guanosine ribohydrolase
   H2O + Guanosine -> D-Ribose + Guanine
   Genes: nuh [PA0143]

22. cardiolipin synthase reversible
   2 phosphatidylglycerol (PAO1) -> 50 Glycerol + cardiolipin PAO1
   Genes: PA2155 or cls [PA5394]

23. (3R)-beta-Leucine:NAD+ oxidoreductase(deaminating)
   H2O + NAD+ + (3R)-beta-Leucine -> NADH + NH4+ + 3-Oxo-4-methylpentanoate
   Genes: ldh [PA3418]

24. L-Serine hydro-lyase (adding homocysteine)
   L-Serine + L-Homocysteine -> H2O + L-Cystathionine
   Genes: PA0399

25. Lysyl-tRNA synthetase
   L-Lysine + ATP + tRNA(Lys) -> L-Lysyl-tRNA (Lys) + AMP + Pyrophosphate
   Genes: lysS [PA3700]

26. ATP:L-methione S-adenosyltransferase
   Selenomethionine + ATP + H+ + H2O -> Orthophosphate + Pyrophosphate + Se-Adenosylselenomethionine
   Genes: metK [PA0546]

27. Pseudomonas LPS alanine transferase
   Pseudomonas LPS core precursor 6 + KDO2-lipidA + L-Alanyl-tRNA(Ala) -> Pseudomonas LPS core precursor 7 + KDO2-lipidA + tRNA(Ala)

28. Pseudomonas LPS beta-D-glucose 1,3-transferase
   UDPglucose + Pseudomonas LPS core precursor 7 + KDO2-lipidA -> UDP + H+ + Pseudomonas LPS core precursor 8 + KDO2-lipidA

29. 3alpha,7alpha,26-Trihydroxy-5beta-cholestane + NAD+ >=<3alpha,7alpha-Dihydroxy-5beta-cholestan-26-al + NADH
   3alpha,7alpha,26-Trihydroxy-5beta-cholestane + NAD+ -> NADH + H+ + 3alpha,7alpha-Dihydroxy-5beta-cholestan-26-al
   Genes: PA5312 or PA0219 or exaC [PA1984] or PA4022 or PA4073 or PA4189 or PA4899 or PA1027

30. L-erythro-4-Hydroxyglutamate:NAD+ oxidoreductase
   L-erythro-4-Hydroxyglutamate + NADH + H+ -> L-4-Hydroxyglutamate semialdehyde + H2O + NAD+
   Genes: putA [PA0782]

31. 2-Amino-4-hydroxy-6-hydroxymethyl-7,8-dihydropteridine:4-aminobenzoate2-amino-4-hydroxydihydropteridine-6-methenyltransferase
   4-Aminobenzoate + 2-Amino-4-hydroxy-6-hydroxymethyl-7,8-dihydropteridine -> H2O + Dihydropteroate
   Genes: folP [PA4750]

32. D-Glutamine amidohydrolase
   H2O + D-Glutamine -> D-Glutamate + NH4+
   Genes: ansB [PA1337] or PA1638

33. dATP:pyruvate O2-phosphotransferase (R)
   dADP + H+ + Phosphoenolpyruvate -> Pyruvate + dATP
   Genes: pykA [PA4329] or pykF [PA1498]

34. PYRt2r
   H+[e] + Pyruvate[e] <-> Pyruvate + H+

35. L-Cysteine L-homocysteine-lyase (deaminating) (R)
   Pyruvate + Hydrogen sulfide + NH4+ -> H2O + L-Cysteine
   Genes: PA0400

36. phosphopantothenate-cysteine ligase
   L-Cysteine + CTP + D-4'-Phosphopantothenate -> CMP + H+ + (R)-4'-Phosphopantothenoyl-L-cysteine + Pyrophosphate
   Genes: coaC [PA5320]

37. (S)-2-Acetolactate pyruvate-lyase (carboxylating) (R)
   H+ + 2 Pyruvate -> (S)-2-Acetolactate + CO2
   Genes: ilvH [PA4695] and (ilvI [PA4696] or PA4180 or PA1417 or PA2035 or PA2108 or PA3506 or mdlC [PA4901] or aruI [PA4977] or poxB [PA5297])

38. cis-5-dodecenoyl-[acyl-carrier protein]:malonyl-[acyl-carrier-protein] C-acyltransferase
   cis-5-dodecenoyl-acp + Malonyl-[acyl-carrier protein] + H+ -> acyl carrier protein + CO2 + cis-3-oxo-tetradec-7-enoyl-ACP
   Genes: fabB [PA1609]

39. (3R)-3-Hydroxy-cis-tetradec-7-enoyl-[acyl-carrier-protein]:NADP+ oxidoreductase
   cis-3-oxo-tetradec-7-enoyl-ACP + NADPH + H+ -> R-3-hydroxy-(7Z)-tetradecenoyl-ACP + NADP+
   Genes: fabG [PA2967] or PA4786 or PA1470

40. NADPH quinone oxidoreductase
   Ubiquinone-8 + NADPH + H+ -> Ubiquinol-8 + NADP+
   Genes: PA4975

41. Succinyl-CoA:L-homoserine O-succinyltransferase
   L-Homoserine + Succinyl-CoA -> O-Succinyl-L-homoserine + CoA
   Genes: metX [PA0390]

42. L-asparagine transport via ABC system
   ATP + L-Asparagine[e] + H2O -> ADP + Orthophosphate + H+ + L-Asparagine
   Genes: PA3858

43. L-glutamine transport via ABC system
   ATP + H2O + L-Glutamine[e] -> ADP + Orthophosphate + H+ + L-Glutamine
   Genes: (PA1256 or PA5074) and (PA1257 or PA1258 or PA5075 or PA1340) and (PA1260 or PA5076 or aotJ [PA0888] or PA1342)

44. S-(2-Hydroxyacyl)glutathione hydrolase
   H2O + (R)-S-Lactoylglutathione -> H+ + (R)-Lactate + Glutathione
   Genes: PA1813

45. S-(2-Hydroxyacyl)glutathione hydrolase
   H2O + (R)-S-Lactoylglutathione -> H+ + (S)-Lactate + Glutathione
   Genes: PA1813

46. alpha,alpha-Trehalose glucohydrolase
   H2O + alpha,alpha-Trehalose -> 2 D-Glucose
   Genes: treA [PA2416]

47. S-Adenosyl-L-methionine:1-precorrin-6Y C5,15-methyltransferase(C-12-decarboxylating)
   Precorrin 6Y + 2 S-Adenosyl-L-methionine -> CO2 + 2 H+ + 2 S-Adenosyl-L-homocysteine + Precorrin 8X
   Genes: cobL [PA2907]

48. (S)-Methylmalonate semialdehyde:NAD+ oxidoreductase(CoA-propanoylating)
   (S)-Methylmalonate semialdehyde + NAD+ + CoA -> Propanoyl-CoA + H+ + CO2 + NADH
   Genes: PA0130 or mmsA [PA3570] or PA0747

49. 4-Trimethylammoniobutanal:NAD+ oxidoreductase
   4-Trimethylammoniobutanal + H2O + NAD+ -> 4-Trimethylammoniobutanoate + H+ + NADH
   Genes: PA5312 or PA0219 or exaC [PA1984] or PA4022 or PA4073 or PA4189 or PA4899 or PA1027

50. ATP:D-xylulose 5-phosphotransferase
   D-Xylulose + ATP -> H+ + ADP + D-Xylulose 5-phosphate
   Genes: mtlY [PA2343]

51. myo-Inositol 4-phosphate phosphahydrolase
   H2O + myo-Inositol 4-phosphate -> 2 H+ + Orthophosphate + myo-Inositol
   Genes: PA3818

52. S-adenosylmethione:2-demethylmenaquinone methyltransferase
   S-Adenosyl-L-methionine + 2-Demethylmenaquinone 8 -> H+ + Menaquinone 8 + S-Adenosyl-L-homocysteine
   Genes: ubiE [PA5063]

53. L-Cystine Lysteine-lyase (deaminating)
   H2O + L-Cystine -> NH4+ + Pyruvate + Thiocysteine
   Genes: PA0400

54. delta-aminovalerate synthesis
   2 H2O + Piperideine -> 5-Aminopentanoate

55. Aldehyde:NAD+ oxidoreductase
   Perillyl aldehyde + H2O + NAD+ -> Perillic acid + NADH + H+
   Genes: PA5312 or PA0219 or exaC [PA1984] or PA4022 or PA4073 or PA4189 or PA4899 or PA1027

56. 4-(phosphonooxy)threonine:NAD oxidoreductase
   O-Phospho-4-hydroxy-L-threonine + NAD+ + H+ -> 3-Amino-2-oxopropyl phosphate + CO2 + NADH
   Genes: pdxA [PA0593]

57. 10-Formyltetrahydrofolate:L-methionyl-tRNA N-formyltransferase
   10-Formyltetrahydrofolate + L-Methionyl-tRNA (fMet) -> Tetrahydrofolate + N-formyl-L-Methionyl-tRNA (fMet)
   Genes: fmt [PA0018]

58. 5'-Methylthioadenosine:orthophosphatemethylthio-D-ribosyltransferase
   Orthophosphate + 5'-Methylthioadenosine -> Adenine + 5-Methylthio-D-ribose 1-phosphate
   Genes: PA3004

59. Octadecanoyl-[acyl-carrier protein]:malonyl-CoA  C-acyltransferase
   NADH + H+ + trans-Octadec-2-enoyl-[acyl-carrier-protein] -> NAD+ + Octadecanoyl-ACP
   Genes: fabI [PA1806]

60. NADH6
   2 NADH + 2 Ubiquinone-8 + 9 H+ -> 7 H+[e] + 2 Ubiquinol-8 + 2 NAD+
   Genes: nuoA [PA2637] and nuoB [PA2638] and nuoD [PA2639] and nuoE [PA2640] and nuoF [PA2641] and nuoG [PA2642] and nuoH [PA2643] and nuoI [PA2644] and nuoJ [PA2645] and nuoK [PA2646] and nuoL [PA2647] and nuoM [PA2648] and nuoN [PA2649]

61. Butanediol transport in/out via proton symport
   H+[e] + (R,R)-Butane-2,3-diol[e] <-> (R,R)-Butane-2,3-diol + H+

62. (R,R)-Butane-2,3-diol:NAD+ oxidoreductase
   (R,R)-Butane-2,3-diol + NAD+ <-> H+ + NADH + (R)-Acetoin
   Genes: PA4153

63. sodium proton antiporter (H:NA is 1:1)
   Sodium + H+[e] <-> H+ + Sodium[e]
   Genes: PA5021 or PA3660 or nhaP [PA3887]

64. D-glutamate transport in via sodium symport
   D-Glutamate[e] + Sodium[e] -> D-Glutamate + Sodium
   Genes: gltS [PA3176]

65. allantoin transport in via proton symport
   H+[e] + Allantoin[e] <-> H+ + Allantoin
   Genes: codB [PA0438]

66. PHEt2r
   H+[e] + L-Phenylalanine[e] <-> H+ + L-Phenylalanine
   Genes: aroP1 [PA3000] or aroP2 [PA0866]

67. ABUTt2
   H+[e] + 4-Aminobutanoate[e] <-> 4-Aminobutanoate + H+
   Genes: gabP [PA0129]

68. NO2t2r
   Nitrite[e] + H+[e] -> Nitrite + H+
   Genes: narK2 [PA3876] or narK1 [PA3877] or nasA [PA1783]

69. ILEt2r
   H+[e] + L-Isoleucine[e] -> L-Isoleucine + H+
   Genes: braZ [PA1971]

70. D-Glucuronolactone:NAD+ oxidoreductase
   D-Glucuronolactone + 2 H2O + NAD+ -> NADH + 3 H+ + D-Glucarate
   Genes: PA5312 or PA0219 or exaC [PA1984] or PA4022 or PA4073 or PA4189 or PA4899 or PA1027

71. manganese transport via ABC system
   ATP + H2O + Manganese[e] -> ADP + Orthophosphate + H+ + Manganese
   Genes: PA2407 and PA2409 and PA2408

72. L-alanine transport via ABC system
   ATP + H2O + L-Alanine[e] -> ADP + L-Alanine + Orthophosphate + H+
   Genes: braF [PA1071] or braG [PA1070] or braE [PA1072] or braC [PA1074] or braD [PA1073]

73. ACPS1
   apoprotein [acyl carrier protein] + CoA -> Adenosine 3',5'-bisphosphate + acyl carrier protein + H+
   Genes: pcpS [PA1165]

74. (3R)-3-Hydroxy-cis-dodec-5-enoyl-[acyl-carrier-protein] hydro-lyase
   R-3-hydroxy-(5Z)-dodecenoyl-ACP -> H2O + trans,cis-Dodec-2,5-dienoyl-acp
   Genes: fabA [PA1610] or fabZ [PA3645]

75. 3'-hydroxy-decanoyl-3-hydroxydecanoate-acp lyase
   H2O + (3S)-hydroxydecanoyl-(3S)-hydroxydecanoyl-ACP -> acyl carrier protein + 3-hydroxydecanoyl-3-hydroxydecanoate

76. (S)-Malate:(acceptor) oxidoreductase
   (S)-Malate + FAD -> Oxaloacetate + FADH2
   Genes: mqoA [PA3452] or mqoB [PA4640]

77. O-Acetyl-L-homoserine acetate-lyase (adding methanethiol)
   O-Acetyl-L-homoserine + Methanethiol -> H+ + L-Methionine + Acetate
   Genes: metY [PA5025]

78. Methionyl-tRNA synthetase
   ATP + tRNA(Met) + L-Methionine -> L-Methionyl-tRNA (Met) + AMP + Pyrophosphate
   Genes: metG [PA3482]

Genes: bioA, tktA, dhcA, dhcB, PA5436, PA5437, murA, corA, PA5021, PA3660, nhaP, PA4153, hprA, PA2552, PA5020, PA2550, PA4979, liuA, tal, PA0794, codB, thrB, thrH, cynT, PA0102, PA4676, acnB, acnA, aroP1, aroP2, gabP, wzx, masA, alc, trpA, trpB, nuh, PA2155, cls, ldh, PA0399, lysS, narK2, narK1, nasA, metK, braZ, PA5312, PA0219, exaC, PA4022, PA4073, PA4189, PA4899, PA1027, putA, folP, ansB, PA1638, pykA, pykF, fabB, PA4975, metX, metG, PA3858, PA1256, PA5074, PA1257, PA1258, PA5075, PA1340, PA1260, PA5076, aotJ, PA1342, fabG, PA4786, PA1470, PA1813, treA, cobL, PA0130, mmsA, PA0747, coaC, mtlY, PA0400, PA3818, ubiE, pdxA, fmt, PA3004, fabI, nuoA, nuoB, nuoD, nuoE, nuoF, nuoG, nuoH, nuoI, nuoJ, nuoK, nuoL, nuoM, nuoN, ilvH, ilvI, PA4180, PA1417, PA2035, PA2108, PA3506, mdlC, aruI, poxB, PA2407, PA2409, PA2408, braF, braG, braE, braC, braD, gltS, pcpS, fabA, fabZ, mqoA, mqoB, metY